META-1 (Salb-GEM): pyridoxal 5'-phosphate salvage II (plants)
Organism: Streptomyces albus J1074
3 reactions and 2 genes.

reaction | equation | compartment | EC | gene rule | PMID
pyridoxine 4-dehydrogenase;pyridoxal reductase;pyridoxine 4-dehydrogenase/pyridoxal reductase | NADP+ + pyridoxine ⇌ NADPH + H+ + pyridoxal | system | 1.1.1.65 | AGI88758.1 | -
pyridoxine 5'-phosphate oxidase II;pyridoxine-5'-phosphate oxidase | oxygen + pyridoxine 5'-phosphate → hydrogen peroxide + pyridoxal 5'-phosphate | system | 1.4.3.5 | AGI88639.1 | -
pyridoxamine 5'-phosphate oxidase;pyridoxine-5'-phosphate oxidase;pyridoxiamine 5'- phosphate oxidase | oxygen + pyridoxamine 5'-phosphate + H2O → ammonium + hydrogen peroxide + pyridoxal 5'-phosphate | system | 1.4.3.5 | AGI88639.1 | -